EXC-STARCH-N27 in an organism or community that the file does not name
Subsystem of HB (cumbof/muODE), a genome-scale metabolic model of an organism or community that the file does not name. It holds 11 reactions and 5 genes.

1. ATP phosphohydrolase (protein-secreting) (rxn00062_c0), EC 7.1.2.2
   H2O + ATP → Phosphate + H+ + ADP  (cytosol)
   Genes: DS996841_1_611 or DS996845_1_37 or DS996842_1_305 or DS996843_1_55

2. Maltose-ABC transport (rxn05170_c0), EC 3.6.3.18, 3.6.3.19, 3.A.1.1.-
   H2O [cytosol] + ATP [cytosol] + Maltose [extracellular space] → Phosphate [cytosol] + H+ [cytosol] + ADP [cytosol] + Maltose [cytosol]
   Genes: DS996842_1_305 or DS996843_1_55

3. gamma-amylase (exo, acting on n=27 starch) (rxn90038_c0), EC 3.2.1.3
   26 H2O + starch (n=27, 3xalpha1-6, 23xalpha1-4)-e0 → 27 D-Glucose  (extracellular space)

4. Pullulanase (exo, acting on n27-Starch with 3 alpha1-4 bonds) (rxn90043_c0), EC 3.2.1.41
   3 H2O + starch (n=27, 3xalpha1-6, 23xalpha1-4)-e0 → 2 Amylotriose + Maltotridecaose-e0 + Maltooctaose-e0  (extracellular space)
   Genes: DS996839_1_82

5. ATP phosphohydrolase (disaccharide-importing) (rxn05608_c0), EC 7.5.2.1
   H2O [cytosol] + ATP [cytosol] + Amylotriose [extracellular space] → Phosphate [cytosol] + H+ [cytosol] + ADP [cytosol] + Amylotriose [cytosol]
   Genes: DS996842_1_305 or DS996843_1_55

6. gamma-amylase (exo, acting on Maltooctaose) (rxn90041_c0), EC 3.2.1.3
   7 H2O + Maltooctaose-e0 → 8 D-Glucose  (extracellular space)

7. gamma-amylase (exo, acting on maltotridecaose) (rxn90039_c0), EC 3.2.1.3
   12 H2O + Maltotridecaose-e0 → 13 D-Glucose  (extracellular space)

8. Pullulanase (exo, acting on n19-Starch with 3 alpha1-4 bonds) (rxn90044_c0), EC 3.2.1.41
   3 H2O + starch (n=19, 3xalpha1-6, 15xalpha1-4)-e0 → 2 D-Glucose + Maltoundecaose-e0 + Maltohexaose-e0  (extracellular space)
   Genes: DS996839_1_82

9. gamma-amylase (exo, acting on Maltoundecaose) (rxn90040_c0), EC 3.2.1.3
   10 H2O + Maltoundecaose-e0 → 11 D-Glucose  (extracellular space)

10. gamma-amylase (exo, acting on Maltohexaose) (rxn90042_c0), EC 3.2.1.3
   5 H2O + Maltohexaose-e0 → 6 D-Glucose  (extracellular space)

11. gamma-amylase (exo, acting on n=19 starch) (rxn90045_c0), EC 3.2.1.3
   18 H2O + starch (n=19, 3xalpha1-6, 15xalpha1-4)-e0 → 19 D-Glucose  (extracellular space)

Genes: DS996841_1_611, DS996845_1_37, DS996842_1_305, DS996843_1_55, DS996839_1_82